Cardiolipin Biosynthesis CL(i-13:0/14:0/i-16:0/a-25:0) (SMP0677525)

Organism: Rattus norvegicus
Category: Metabolite Pathway / Metabolic
Propagated by homology from SMP0231558

Description
Cardiolipin (CL) is an important component of the inner mitochondrial membrane where it constitutes about 20% of the total lipid composition. It is essential for the optimal function of numerous enzymes that are involved in mitochondrial energy metabolism (Wikipedia). Cardiolipin biosynthesis occurs mainly in the mitochondria, but there also exists an alternative synthesis route for CDP-diacylglycerol that takes place in the endoplasmic reticulum. This second route may supplement this pathway. All membrane-localized enzymes are coloured dark green in the image. First, dihydroxyacetone phosphate (or glycerone phosphate) from glycolysis is used by the cytosolic enzyme glycerol-3-phosphate dehydrogenase [NAD(+)] to synthesize sn-glycerol 3-phosphate. Second, the mitochondrial outer membrane enzyme glycerol-3-phosphate acyltransferase esterifies an acyl-group to the sn-1 position of sn-glycerol 3-phosphate to form 1-acyl-sn-glycerol 3-phosphate (lysophosphatidic acid or LPA). Third, the enzyme 1-acyl-sn-glycerol-3-phosphate acyltransferase converts LPA into phosphatidic acid (PA or 1,2-diacyl-sn-glycerol 3-phosphate) by esterifying an acyl-group to the sn-2 position of the glycerol backbone. PA is then transferred to the inner mitochondrial membrane to continue cardiolipin synthesis. Fourth, magnesium-dependent phosphatidate cytidylyltransferase catalyzes the conversion of PA into CDP-diacylglycerol. Fifth, CDP-diacylglycerol--glycerol-3-phosphate 3-phosphatidyltransferase synthesizes phosphatidylglycerophosphate (PGP). Sixth, phosphatidylglycerophosphatase and protein-tyrosine phosphatase dephosphorylates PGP to form phosphatidylglycerol (PG). Last, cardiolipin synthase catalyzes the synthesis of cardiolipin by transferring a phosphatidyl group from a second CDP-diacylglycerol to PG. It requires a divalent metal cation cofactor.

References
PMID 15057822, PMID 22673903, PMID 15489334, PMID 15632090